KBase model GCF_000816845.1: Galactose metabolism
Organism: Rhizobium gallicum bv. gallicum R602sp
9 reactions and 18 genes.
The model file names no subsystems; reactions are grouped by the subsystem or pathway that their identifiers have in BiGG, VMH, KEGG or MetaCyc, so a group may be only a fragment of its pathway.

1. D-Galactonate hydro-lyase (rxn02173_c0), EC 4.2.1.6
   D-Galactonate → H2O + 2-Dehydro-3-deoxy-D-galactonate  (cytosol)
   Genes: RGR602_RS24800

2. ATP:2-dehydro-3-deoxy-galactonokinase (rxn02429_c0), EC 2.7.1.178, 2.7.1.58
   ATP + 2-Dehydro-3-deoxy-D-galactonate ⇌ ADP + H+ + 2-Dehydro-3-deoxy-D-galactonate 6-phosphate  (cytosol)
   Genes: RGR602_RS04520

3. 2-dehydro-3-deoxy-D-galactonate-6-phosphate D-glyceraldehyde-3-phosphate-lyase (pyruvate-forming) (rxn00783_c0), EC 4.1.2.21, 4.1.2.55
   2-Dehydro-3-deoxy-D-galactonate 6-phosphate ⇌ Pyruvate + Glyceraldehyde3-phosphate  (cytosol)
   Genes: RGR602_RS04515

4. UDPglucose 4-epimerase (rxn00214_c0), EC 5.1.3.2
   UDP-glucose ⇌ UDP-galactose  (cytosol)
   Genes: RGR602_RS16775 and RGR602_RS32420 and RGR602_RS07700 and RGR602_RS28135 and RGR602_RS19740 and RGR602_RS20390 and RGR602_RS08470 and RGR602_RS17570 and RGR602_RS25415 and RGR602_RS03030 and RGR602_RS29785 and RGR602_RS30700

5. a-galactosidase (stachyose) (rxn02596_c0), EC 3.2.1.22
   H2O + Stachyose → Galactose + Melitose  (cytosol)
   Genes: RGR602_RS26865 and RGR602_RS26890

6. melibiose galactohydrolase (rxn00817_c0), EC 3.2.1.22
   H2O + Melibiose ⇌ D-Glucose + Galactose  (cytosol)
   Genes: RGR602_RS26865 and RGR602_RS26890

7. Raffinose galactohydrolase (rxn00818_c0), EC 3.2.1.22
   H2O + Melitose → Sucrose + Galactose  (cytosol)
   Genes: RGR602_RS26865 and RGR602_RS26890

8. Raffinose fructohydrolase (rxn01737_c0), EC 3.2.1.26
   H2O + Melitose → D-Fructose + Melibiose  (cytosol)
   Genes: RGR602_RS23565

9. rxn03838 (rxn03838_c0), EC 3.2.1.22
   H2O + Manninotriose → Galactose + Melibiose  (cytosol)
   Genes: RGR602_RS26865 and RGR602_RS26890

Genes: RGR602_RS24800, RGR602_RS16775, RGR602_RS32420, RGR602_RS07700, RGR602_RS28135, RGR602_RS19740, RGR602_RS20390, RGR602_RS08470, RGR602_RS17570, RGR602_RS25415, RGR602_RS03030, RGR602_RS29785, RGR602_RS30700, RGR602_RS04520, RGR602_RS26865, RGR602_RS26890, RGR602_RS23565, RGR602_RS04515